Sphingolipid metabolism in Saccharomyces cerevisiae S288C
Subsystem of Model Exported from COBRA Toolbox (hongzhonglu/yeast_GEM_multi_omics_analysis), a genome-scale metabolic model of Saccharomyces cerevisiae S288C. It holds 75 reactions and 5 genes.

reaction | equation | compartment | EC | gene rule | PMID
IPS phospholipase C | H2O + mannosylinositol phosphorylceramide A (C24) → ceramide-1 (C24) + mannose-1D-myo-inositol 1-phosphate | cytoplasm | - | ISC1 | -
ceramide-1 hydroxylase (24C) | ceramide-1 (C24) + H+ + NADPH + oxygen → ceramide-2 (C24) + H2O + NADP(+) | cytoplasm | - | SUR2 | -
ceramide-3 synthase (24C) | ceramide-2 (C24) + H+ + NADPH + oxygen → ceramide-3 (C24) + H2O + NADP(+) | cytoplasm | - | SCS7 | -
ceramide-4 synthase (24C) | ceramide-3 (C24) + H+ + NADPH + oxygen → ceramide-4 (C24) + H2O + NADP(+) | cytoplasm | - | SCS7 | -
dihydroceramidase | ceramide-2 (C24) + H2O → lignoceric acid + phytosphingosine | cytoplasm | - | YDC1 | -
dihydroceramidase | lignoceric acid + sphinganine ⇌ ceramide-1 (C24) + H2O | cytoplasm | - | YDC1 | -
ceramide-1 hydroxylase (24C) | ceramide-1 (C24) + H+ + NADPH + oxygen → ceramide-2' (C24) + H2O + NADP(+) | cytoplasm | - | SCS7 | -
IPS phospholipase C | H2O + mannosylinositol phosphorylceramide A (C26) → ceramide-1 (C26) + mannose-1D-myo-inositol 1-phosphate | cytoplasm | - | ISC1 | -
ceramide-1 hydroxylase (26C) | ceramide-1 (C26) + H+ + NADPH + oxygen → ceramide-2 (C26) + H2O + NADP(+) | cytoplasm | - | SUR2 | -
ceramide-3 synthase (26C) | ceramide-2 (C26) + H+ + NADPH + oxygen → ceramide-3 (C26) + H2O + NADP(+) | cytoplasm | - | SCS7 | -
ceramide-4 synthase (26C) | ceramide-3 (C26) + H+ + NADPH + oxygen → ceramide-4 (C26) + H2O + NADP(+) | cytoplasm | - | SCS7 | -
dihydroceramidase | ceramide-2 (C26) + H2O → cerotic acid + phytosphingosine | cytoplasm | - | YDC1 | -
dihydroceramidase | cerotic acid + sphinganine ⇌ ceramide-1 (C26) + H2O | cytoplasm | - | YDC1 | -
ceramide-1 hydroxylase (26C) | ceramide-1 (C26) + H+ + NADPH + oxygen → ceramide-2' (C26) + H2O + NADP(+) | cytoplasm | - | SCS7 | -
IPS phospholipase C | H2O + mannosylinositol phosphorylceramide B' (C24) → ceramide-2' (C24) + mannose-1D-myo-inositol 1-phosphate | cytoplasm | - | ISC1 | -
IPS phospholipase C | H2O + mannosylinositol phosphorylceramide B' (C26) → ceramide-2' (C26) + mannose-1D-myo-inositol 1-phosphate | cytoplasm | - | ISC1 | -
IPS phospholipase C | H2O + mannosylinositol phosphorylceramide B (C24) → ceramide-2 (C24) + mannose-1D-myo-inositol 1-phosphate | cytoplasm | - | ISC1 | -
IPS phospholipase C | H2O + mannosylinositol phosphorylceramide B (C26) → ceramide-2 (C26) + mannose-1D-myo-inositol 1-phosphate | cytoplasm | - | ISC1 | -
IPS phospholipase C | H2O + mannosylinositol phosphorylceramide C (C24) → ceramide-3 (C24) + mannose-1D-myo-inositol 1-phosphate | cytoplasm | - | ISC1 | -
IPS phospholipase C | H2O + mannosylinositol phosphorylceramide C (C26) → ceramide-3 (C26) + mannose-1D-myo-inositol 1-phosphate | cytoplasm | - | ISC1 | -
IPS phospholipase C | H2O + mannosylinositol phosphorylceramide D (C24) → ceramide-4 (C24) + mannose-1D-myo-inositol 1-phosphate | cytoplasm | - | ISC1 | -
IPS phospholipase C | H2O + mannosylinositol phosphorylceramide D (C26) → ceramide-4 (C26) + mannose-1D-myo-inositol 1-phosphate | cytoplasm | - | ISC1 | -
IPS phospholipase C | H2O + inositol phosphomannosylinositol phosphoceramide A (C24) → ceramide-1 (C24) + mannose-(1D-myo-inositol 1-phosphate)2 | cytoplasm | - | ISC1 | -
IPS phospholipase C | H2O + inositol phosphomannosylinositol phosphoceramide A (C26) → ceramide-1 (C26) + mannose-(1D-myo-inositol 1-phosphate)2 | cytoplasm | - | ISC1 | -
IPS phospholipase C | H2O + inositol phosphomannosylinositol phosphoceramide B' (C24) → ceramide-2' (C24) + mannose-(1D-myo-inositol 1-phosphate)2 | cytoplasm | - | ISC1 | -
IPS phospholipase C | H2O + inositol phosphomannosylinositol phosphoceramide B' (C26) → ceramide-2' (C26) + mannose-(1D-myo-inositol 1-phosphate)2 | cytoplasm | - | ISC1 | -
IPS phospholipase C | H2O + inositol phosphomannosylinositol phosphoceramide B (C24) → ceramide-2 (C24) + mannose-(1D-myo-inositol 1-phosphate)2 | cytoplasm | - | ISC1 | -
IPS phospholipase C | H2O + inositol phosphomannosylinositol phosphoceramide B (C26) → ceramide-2 (C26) + mannose-(1D-myo-inositol 1-phosphate)2 | cytoplasm | - | ISC1 | -
IPS phospholipase C | H2O + inositol phosphomannosylinositol phosphoceramide C (C24) → ceramide-3 (C24) + mannose-(1D-myo-inositol 1-phosphate)2 | cytoplasm | - | ISC1 | -
IPS phospholipase C | H2O + inositol phosphomannosylinositol phosphoceramide C (C26) → ceramide-3 (C26) + mannose-(1D-myo-inositol 1-phosphate)2 | cytoplasm | - | ISC1 | -
IPS phospholipase C | H2O + inositol phosphomannosylinositol phosphoceramide D (C24) → ceramide-4 (C24) + mannose-(1D-myo-inositol 1-phosphate)2 | cytoplasm | - | ISC1 | -
IPS phospholipase C | H2O + inositol phosphomannosylinositol phosphoceramide D (C26) → ceramide-4 (C26) + mannose-(1D-myo-inositol 1-phosphate)2 | cytoplasm | - | ISC1 | -
IPS phospholipase C | H2O + inositol-P-ceramide A (C24) → 1D-myo-inositol 3-phosphate + ceramide-1 (C24) + 2 H+ | cytoplasm | - | ISC1 | -
IPS phospholipase C | H2O + inositol-P-ceramide A (C26) → 1D-myo-inositol 3-phosphate + ceramide-1 (C26) + 2 H+ | cytoplasm | - | ISC1 | -
IPS phospholipase C | H2O + inositol-P-ceramide B' (C24) → 1D-myo-inositol 3-phosphate + ceramide-2' (C24) + 2 H+ | cytoplasm | - | ISC1 | -
IPS phospholipase C | H2O + inositol-P-ceramide B' (C26) → 1D-myo-inositol 3-phosphate + ceramide-2' (C26) + 2 H+ | cytoplasm | - | ISC1 | -
IPS phospholipase C | H2O + inositol-P-ceramide B (C24) → 1D-myo-inositol 3-phosphate + ceramide-2 (C24) + 2 H+ | cytoplasm | - | ISC1 | -
IPS phospholipase C | H2O + inositol-P-ceramide B (C26) → 1D-myo-inositol 3-phosphate + ceramide-2 (C26) + 2 H+ | cytoplasm | - | ISC1 | -
IPS phospholipase C | H2O + inositol-P-ceramide C (C24) → 1D-myo-inositol 3-phosphate + ceramide-3 (C24) + 2 H+ | cytoplasm | - | ISC1 | -
IPS phospholipase C | H2O + inositol-P-ceramide C (C26) → 1D-myo-inositol 3-phosphate + ceramide-3 (C26) + 2 H+ | cytoplasm | - | ISC1 | -
IPS phospholipase C | H2O + inositol-P-ceramide D (C24) → 1D-myo-inositol 3-phosphate + ceramide-4 (C24) + 2 H+ | cytoplasm | - | ISC1 | -
IPS phospholipase C | H2O + inositol-P-ceramide D (C26) → 1D-myo-inositol 3-phosphate + ceramide-4 (C26) + 2 H+ | cytoplasm | - | ISC1 | -
IPS phospholipase C | H2O + mannosylinositol phosphorylceramide A (C24) → ceramide-1 (C24) + mannose-1D-myo-inositol 1-phosphate | cytoplasm | - | ISC1 | -
IPS phospholipase C | H2O + mannosylinositol phosphorylceramide A (C26) → ceramide-1 (C26) + mannose-1D-myo-inositol 1-phosphate | cytoplasm | - | ISC1 | -
IPS phospholipase C | H2O + mannosylinositol phosphorylceramide B' (C24) → ceramide-2' (C24) + mannose-1D-myo-inositol 1-phosphate | cytoplasm | - | ISC1 | -
IPS phospholipase C | H2O + mannosylinositol phosphorylceramide B' (C26) → ceramide-2' (C26) + mannose-1D-myo-inositol 1-phosphate | cytoplasm | - | ISC1 | -
IPS phospholipase C | H2O + mannosylinositol phosphorylceramide B (C24) → ceramide-2 (C24) + mannose-1D-myo-inositol 1-phosphate | cytoplasm | - | ISC1 | -
IPS phospholipase C | H2O + mannosylinositol phosphorylceramide B (C26) → ceramide-2 (C26) + mannose-1D-myo-inositol 1-phosphate | cytoplasm | - | ISC1 | -
IPS phospholipase C | H2O + mannosylinositol phosphorylceramide C (C24) → ceramide-3 (C24) + mannose-1D-myo-inositol 1-phosphate | cytoplasm | - | ISC1 | -
IPS phospholipase C | H2O + mannosylinositol phosphorylceramide C (C26) → ceramide-3 (C26) + mannose-1D-myo-inositol 1-phosphate | cytoplasm | - | ISC1 | -
IPS phospholipase C | H2O + mannosylinositol phosphorylceramide D (C24) → ceramide-4 (C24) + mannose-1D-myo-inositol 1-phosphate | cytoplasm | - | ISC1 | -
IPS phospholipase C | H2O + mannosylinositol phosphorylceramide D (C26) → ceramide-4 (C26) + mannose-1D-myo-inositol 1-phosphate | cytoplasm | - | ISC1 | -
IPS phospholipase C | H2O + inositol phosphomannosylinositol phosphoceramide A (C24) → ceramide-1 (C24) + mannose-(1D-myo-inositol 1-phosphate)2 | cytoplasm | - | ISC1 | -
IPS phospholipase C | H2O + inositol phosphomannosylinositol phosphoceramide A (C26) → ceramide-1 (C26) + mannose-(1D-myo-inositol 1-phosphate)2 | cytoplasm | - | ISC1 | -
IPS phospholipase C | H2O + inositol phosphomannosylinositol phosphoceramide B' (C24) → ceramide-2' (C24) + mannose-(1D-myo-inositol 1-phosphate)2 | cytoplasm | - | ISC1 | -
IPS phospholipase C | H2O + inositol phosphomannosylinositol phosphoceramide B' (C26) → ceramide-2' (C26) + mannose-(1D-myo-inositol 1-phosphate)2 | cytoplasm | - | ISC1 | -
IPS phospholipase C | H2O + inositol phosphomannosylinositol phosphoceramide B (C24) → ceramide-2 (C24) + mannose-(1D-myo-inositol 1-phosphate)2 | cytoplasm | - | ISC1 | -
IPS phospholipase C | H2O + inositol phosphomannosylinositol phosphoceramide B (C26) → ceramide-2 (C26) + mannose-(1D-myo-inositol 1-phosphate)2 | cytoplasm | - | ISC1 | -
IPS phospholipase C | H2O + inositol phosphomannosylinositol phosphoceramide C (C24) → ceramide-3 (C24) + mannose-(1D-myo-inositol 1-phosphate)2 | cytoplasm | - | ISC1 | -
IPS phospholipase C | H2O + inositol phosphomannosylinositol phosphoceramide C (C26) → ceramide-3 (C26) + mannose-(1D-myo-inositol 1-phosphate)2 | cytoplasm | - | ISC1 | -
IPS phospholipase C | H2O + inositol phosphomannosylinositol phosphoceramide D (C24) → ceramide-4 (C24) + mannose-(1D-myo-inositol 1-phosphate)2 | cytoplasm | - | ISC1 | -
IPS phospholipase C | H2O + inositol phosphomannosylinositol phosphoceramide D (C26) → ceramide-4 (C26) + mannose-(1D-myo-inositol 1-phosphate)2 | cytoplasm | - | ISC1 | -
IPS phospholipase C | H2O + inositol-P-ceramide A (C24) → 1D-myo-inositol 1-phosphate + ceramide-1 (C24) + 2 H+ | cytoplasm | - | ISC1 | -
IPS phospholipase C | H2O + inositol-P-ceramide A (C26) → 1D-myo-inositol 1-phosphate + ceramide-1 (C26) + 2 H+ | cytoplasm | - | ISC1 | -
IPS phospholipase C | H2O + inositol-P-ceramide B' (C24) → 1D-myo-inositol 1-phosphate + ceramide-2' (C24) + 2 H+ | cytoplasm | - | ISC1 | -
IPS phospholipase C | H2O + inositol-P-ceramide B' (C26) → 1D-myo-inositol 1-phosphate + ceramide-2' (C26) + 2 H+ | cytoplasm | - | ISC1 | -
IPS phospholipase C | H2O + inositol-P-ceramide B (C24) → 1D-myo-inositol 1-phosphate + ceramide-2 (C24) + 2 H+ | cytoplasm | - | ISC1 | -
IPS phospholipase C | H2O + inositol-P-ceramide B (C26) → 1D-myo-inositol 1-phosphate + ceramide-2 (C26) + 2 H+ | cytoplasm | - | ISC1 | -
IPS phospholipase C | H2O + inositol-P-ceramide C (C24) → 1D-myo-inositol 1-phosphate + ceramide-3 (C24) + 2 H+ | cytoplasm | - | ISC1 | -
IPS phospholipase C | H2O + inositol-P-ceramide C (C26) → 1D-myo-inositol 1-phosphate + ceramide-3 (C26) + 2 H+ | cytoplasm | - | ISC1 | -
IPS phospholipase C | H2O + inositol-P-ceramide D (C24) → 1D-myo-inositol 1-phosphate + ceramide-4 (C24) + 2 H+ | cytoplasm | - | ISC1 | -
IPS phospholipase C | H2O + inositol-P-ceramide D (C26) → 1D-myo-inositol 1-phosphate + ceramide-4 (C26) + 2 H+ | cytoplasm | - | ISC1 | -
Phytosphingosine phosphate lyase | phytosphingosine 1-phosphate → 2-hydroxyhexadecanal + O-phosphoethanolamine | cytoplasm | - | DPL1 | -
phytosphingosine synthesis | H+ + NADPH + oxygen + sphinganine → H2O + NADP(+) + phytosphingosine | cytoplasm | - | SUR2 | -
sphinganine phosphate lyase | sphinganine 1-phosphate → hexadecanal + O-phosphoethanolamine | cytoplasm | - | DPL1 | -